Peptidoglycan biosynthesis in an organism or community that the file does not name
Subsystem of BIN_15_SEED_model (celawson87/reverseEcology), a genome-scale metabolic model of an organism or community that the file does not name. It holds 3 reactions and 2 genes.
The model file names no subsystems; reactions are grouped by the subsystem or pathway that their identifiers have in BiGG, VMH, KEGG or MetaCyc, so a group may be only a fragment of its pathway.

- ATP + NH3 + Undecaprenyl-diphospho-N-acetylmuramoyl-(N-acetylglucosamine)-L-alanyl-gamma-D-glutamyl-L-lysyl-D-alanyl-D-alanine -> H+ + Phosphate + Undecaprenyl-diphospho-N-acetylmuramoyl-(N-acetylglucosamine)-L-alanyl-D-isoglutaminyl-L-lysyl-D-alanyl-D-alanine + ADP in the cytosol_0. Undecaprenyl-diphospho-N-acetylmuramoyl-(N-acetylglucosamine)- (EC 6.3.1.2), encoded by kb|g.261670.CDS.1307.
- UDP-N-acetylmuramoyl-L-alanyl-D-glutamyl-6-carboxy-L-lysyl-D-alanyl- D-alanine + Undecaprenylphosphate <-> Undecaprenyl-diphospho-N-acetylmuramoyl-L-alanyl-D-glutamyl-meso-2-6-diaminopimeloyl-D-alanyl-D-alanine + UMP in the cytosol_0. UDPMurAc(oyl-L-Ala-D-gamma-Glu-L-Lys-D-Ala-D-Ala):undecaprenyl- (EC 2.7.8.13), encoded by kb|g.261670.CDS.996.
- UDPMurAc(oyl-L-Ala-D-gamma-Glu-L-Lys-D-Ala-D-Ala) + Undecaprenylphosphate <-> UMP + MurAc(oyl-L-Ala-D-gamma-Glu-L-Lys-D-Ala-D-Ala)-diphospho- undecaprenol in the cytosol_0. UDPMurAc(oyl-L-Ala-D-gamma-Glu-L-Lys-D-Ala-D-Ala):undecaprenyl- (EC 2.7.8.13), encoded by kb|g.261670.CDS.996.

Genes: kb|g.261670.CDS.1307, kb|g.261670.CDS.996